Chlorocyclohexane and chlorobenzene degradation in Escherichia coli O111:H- (strain 11128 / EHEC)
Subsystem of Path2Models BMID000000141459, a genome-scale metabolic model of Escherichia coli O111:H- (strain 11128 / EHEC). It holds 8 reactions and 4 genes.
The model assigns no subsystems; reactions are grouped by the KEGG pathway of their KEGG reaction, so a group may be only a fragment of its pathway. Arrows are two-way because the pipeline did not curate directions.

reaction | equation | compartment | EC | gene rule | PMID
4-carboxymethylenebut-2-en-4-olide lactonohydrolase | H2O + trans-dienelactone <-> H(+) + maleylacetate | intracellular | 3.1.1.45 | ECO111_3829 or ECO111_4658 | -
4-Carboxymethylenebut-2-en-4-olide lactonohydrolase | H2O + 4-carboxylatomethylenebut-2-en-4-olide <-> H(+) + maleylacetate | intracellular | 3.1.1.45 | ECO111_3829 or ECO111_4658 | -
4-carboxymethylenebut-2-en-4-olide lactonohydrolase | H2O + 2,5-dichloro-trans-dienelactone <-> H(+) + 2,5-dichloro-4-oxohex-2-enedioate(2-) | intracellular | 3.1.1.45 | ECO111_3829 or ECO111_4658 | -
R05511 | H2O + cis-2-chloro-4-carboxylatomethylenebut-2-en-1,4-olide <-> H(+) + 2-chloromaleylacetate | intracellular | 3.1.1.45 | ECO111_3829 or ECO111_4658 | -
Protoanemonin lactonohydrolase | H2O + protoanemonin <-> H(+) + cis-Acetylacrylate | intracellular | 3.1.1.45 | ECO111_3829 or ECO111_4658 | -
2,3,5-trichlorodienelactone lactonohydrolase | H2O + 2,3,5-Trichlorodienelactone <-> H(+) + 2,3,5-trichloromaleylacetic acid | intracellular | 3.1.1.45 | ECO111_3829 or ECO111_4658 | -
benzene,NADH:oxygene 1,2-oxidoreductase | H(+) + NADH(2-) + benzene + dioxygen <-> cis-1,2-dihydrobenzene-1,2-diol + NAD(+) | intracellular | 1.14.12.3 | ECO111_3264 or ECO111_3266 | -
R05446 | H2O + Cl(-) + 5-chlorohydroxyquinol + 2 NAD(+) <-> H(+) + 2 NADH(2-) + 2,5-dichloro-p-quinol + dioxygen | intracellular | 1.14.13.- | ECO111_3266 | -

Genes: ECO111_3829, ECO111_4658, ECO111_3264, ECO111_3266